One subsystem of Lactobacillus kimchiensis strain DSM 24716 (Tjmoutinho/Lactobacillus), a genome-scale metabolic model of Companilactobacillus kimchiensis: 14 reactions and 9 genes.
The model file names no subsystems; reactions are grouped by the subsystem or pathway that their identifiers have in BiGG, VMH, KEGG or MetaCyc, so a group may be only a fragment of its pathway.

1. ATP:L-glutamate 5-phosphotransferase, EC 2.7.2.11
   ATP + L-Glutamate ⇌ ADP + L-Glutamyl 5-phosphate  (cytosol)
   Genes: 993692_._3_._peg_._1237

2. L-glutamate-5-semialdehyde:NADP+ 5-oxidoreductase (phosphorylating), EC 1.2.1.41
   NADPH + H+ + L-Glutamyl 5-phosphate → NADP + Phosphate + L-Glutamate5-semialdehyde  (cytosol)
   Genes: 993692_._3_._peg_._1235

3. L-glutamate 5-semialdehyde dehydratase (spontaneous)
   L-Glutamate5-semialdehyde → H2O + H+ + 1-Pyrroline-5-carboxylate  (cytosol)

4. L-Proline:NADP+ 5-oxidoreductase, EC 1.5.1.2
   NADP + L-Proline ⇌ NADPH + 2 H+ + 1-Pyrroline-5-carboxylate  (cytosol)
   Genes: 993692_._3_._peg_._667

5. L-Proline:NAD+ 5-oxidoreductase, EC 1.5.1.2
   NAD + L-Proline ⇌ NADH + 2 H+ + 1-Pyrroline-5-carboxylate  (cytosol)
   Genes: 993692_._3_._peg_._667

6. L-Ornithine:2-oxo-acid aminotransferase, EC 2.6.1.13
   L-Glutamate + L-Glutamate5-semialdehyde → 2-Oxoglutarate + Ornithine  (cytosol)

7. L-ornithine carboxy-lyase (putrescine-forming), EC 4.1.1.17
   Ornithine + H+ → CO2 + Putrescine  (cytosol)
   Genes: 993692_._3_._peg_._2593 or 993692_._3_._peg_._2339

8. Carbamoyl-phosphate:L-ornithine carbamoyltransferase, EC 2.1.3.3
   Ornithine + Carbamoylphosphate → Phosphate + H+ + Citrulline  (cytosol)
   Genes: 993692_._3_._peg_._2383

9. gamma-glutamyl-gamma aminobutyric acid dehydrogenase, EC 1.2.1.-
   H2O + NADP + gamma-glutamyl-gamma-butyraldehyde → NADPH + 2 H+ + gamma-Glutamyl-GABA  (cytosol)
   Genes: 993692_._3_._peg_._2345

10. L-Arginine iminohydrolase, EC 3.5.3.6
   H2O + L-Arginine → NH3 + Citrulline  (cytosol)
   Genes: 993692_._3_._peg_._2382 or 993692_._3_._peg_._2382

11. 4-Guanidinobutanoate amidinohydrolase, EC 3.5.3.7
   H2O + 4-Guanidinobutanoate ⇌ Urea + GABA  (cytosol)
   Genes: 993692_._3_._peg_._2277

12. 4-aminobutanal:NAD+ 1-oxidoreductase, EC 1.2.1.-, 1.2.1.19, 1.2.1.3
   H2O + NAD + 4-Aminobutanal → NADH + 2 H+ + GABA  (cytosol)
   Genes: 993692_._3_._peg_._2345

13. rxn05126, EC 1.2.1.-
   H2O + NAD + gamma-glutamyl-gamma-butyraldehyde → NADH + 2 H+ + gamma-Glutamyl-GABA  (cytosol)
   Genes: 993692_._3_._peg_._2345

14. N2-succinyl-L-arginine iminohydrolase (decarboxylating), EC 2.6.1.69, 3.5.3.23
   2 H2O + 2 H+ + N2-Succinyl-L-arginine → CO2 + 2 NH3 + N2-Succinyl-L-ornithine  (cytosol)
   Genes: 993692_._3_._peg_._2382

Genes: 993692_._3_._peg_._1237, 993692_._3_._peg_._2593, 993692_._3_._peg_._2339, 993692_._3_._peg_._2345, 993692_._3_._peg_._2382, 993692_._3_._peg_._2277, 993692_._3_._peg_._667, 993692_._3_._peg_._1235, 993692_._3_._peg_._2383

Subsystem: Arginine and proline metabolism